Arginine and proline metabolism in [Eubacterium] yurii
Subsystem of 39498.0 (lanl/friendlyNets), a genome-scale metabolic model of [Eubacterium] yurii. It holds 7 reactions and 6 genes.
The model file names no subsystems; reactions are grouped by the subsystem or pathway that their identifiers have in BiGG, VMH, KEGG or MetaCyc, so a group may be only a fragment of its pathway.

1. ATP:L-glutamate 5-phosphotransferase (rxn00179_c0), EC 2.7.2.11
   L-Glutamate + ATP => L-Glutamyl 5-phosphate + ADP  (cytosol)
   Genes: SKC39421.1

2. L-glutamate-5-semialdehyde:NADP+ 5-oxidoreductase (phosphorylating) (rxn02373_c0), EC 1.2.1.41
   NADPH + H+ + L-Glutamyl 5-phosphate => L-Glutamate5-semialdehyde + NADP + Phosphate  (cytosol)
   Genes: SKC39415.1

3. L-glutamate 5-semialdehyde dehydratase (spontaneous) (rxn02374_c0)
   L-Glutamate5-semialdehyde => H2O + H+ + 1-Pyrroline-5-carboxylate  (cytosol)

4. L-Proline:NADP+ 5-oxidoreductase (rxn00931_c0), EC 1.5.1.2
   NADP + L-Proline <=> 1-Pyrroline-5-carboxylate + NADPH + 2 H+  (cytosol)
   Genes: SKC39424.1

5. L-Proline:NAD+ 5-oxidoreductase (rxn00929_c0), EC 1.5.1.2
   NAD + L-Proline <=> NADH + 2 H+ + 1-Pyrroline-5-carboxylate  (cytosol)
   Genes: SKC39424.1

6. Acetyl-CoA:L-glutamate N-acetyltransferase (rxn00192_c0), EC 2.3.1.1
   Acetyl-CoA + L-Glutamate => N-Acetyl-L-glutamate + CoA + H+  (cytosol)
   Genes: SKC57692.1 or SKC44245.1

7. L-arginine carboxy-lyase (agmatine-forming) (rxn00405_c0), EC 4.1.1.19
   L-Arginine + H+ => Agmatine + CO2  (cytosol)
   Genes: SKC35303.1

Genes: SKC39421.1, SKC57692.1, SKC44245.1, SKC35303.1, SKC39424.1, SKC39415.1